Flavonoid, isoflavonoid, and polyphenol metabolism in Escherichia coli 2730450
Subsystem of AGORA2 Escherichia coli 2730450, a genome-scale metabolic model of Escherichia coli 2730450, version 2.01. It holds 25 reactions and 22 genes.

1. S-Adenosyl-L-methionine:zymosterol C-methyltransferase (AMZMT)
   S-Adenosyl-L-methionine + zymosterol ⇌ S-Adenosyl-L-homocysteine + Fecosterol + H+  (cytosol)
   Genes: EC2730450_RS16625 or WP_000816232.1

2. S-Adenosyl-L-methionine: Cycloartenol Methyltransferase (CARTNLMT)
   S-Adenosyl-L-methionine + Cycloartenol ⇌ 24-Methylenecycloartanol + S-Adenosyl-L-homocysteine + H+  (cytosol)
   Genes: EC2730450_RS16625 or WP_000816232.1

3. S-Adenosyl-L-methionine:cytochrome-c-L-lysine N6-methyltransferase (CCLYSMT)
   Protein N6,N6-dimethyl-L-lysine + S-Adenosyl-L-methionine ⇌ Protein N6,N6,N6-trimethyl-L-lysine + S-Adenosyl-L-homocysteine  (cytosol)
   Genes: EC2730450_RS13510

4. S-Adenosyl-L-methionine:calmodulin-L-lysine N6-methyltransferase (CLYSMT)
   S-Adenosyl-L-methionine + Calmodulin L-lysine ⇌ S-Adenosyl-L-homocysteine + Calmodulin N6-methyl-L-lysine + H+  (cytosol)
   Genes: EC2730450_RS13510

5. S-adenosyl-L-methionine:16-methoxy-2,3-dihydro-3-hydroxytabersonine N-methyltransferase (MDHHTMT)
   16-Methoxy-2,3-dihydro-3-hydroxytabersonine + S-Adenosyl-L-methionine ⇌ S-Adenosyl-L-homocysteine + Deacetoxyvindoline + H+  (cytosol)
   Genes: WP_000805453.1 or EC2730450_RS02265

6. S-Adenosyl-L-methionine:5,7,4-trihydroxyflavone 4-O-methyltransferase (SMTHFMT)
   S-Adenosyl-L-methionine + Apigenin ⇌ Acacetin + S-Adenosyl-L-homocysteine + H+  (cytosol)
   Genes: WP_000098896.1 or EC2730450_RS10650

7. hydroxycinnamoyl-CoA:anthocyanidin 3,5-diglucoside 5-O-glucoside-6-O-hydroxycinnamoyltransferase (HCCOAHCLT)
   Caffeoyl-CoA + Pelargonidin 3,5-di-beta-D-glucoside ⇌ CoA + H+ + Pelargonidin 3-glucoside 5-caffeoylglucoside  (cytosol)
   Genes: EC2730450_RS22075

8. hydroxycinnamoyl-CoA:anthocyanidin 3,5-diglucoside 5-O-glucoside-6-O-hydroxycinnamoyltransferase (HCCOAHCMLT)
   Caffeoyl-CoA + Delphinidin 3,5-diglucoside ⇌ CoA + Delphinidin 3-glucoside 5-caffoyl-glucoside + H+  (cytosol)
   Genes: EC2730450_RS22075

9. hydroxycinnamoyl-CoA:anthocyanidin 3,5-diglucoside 5-O-glucoside-6-O-hydroxycinnamoyltransferase (HCCOAHCT)
   4-coumaroyl-CoA(4-) + Pelargonidin 3,5-di-beta-D-glucoside ⇌ Pelargonidin 3-O-beta-D-glucoside 5-O-(6-coumaroyl-beta-D-glucoside) + CoA  (cytosol)
   Genes: EC2730450_RS22075

10. hydroxycinnamoyl-CoA:anthocyanidin 3,5-diglucoside 5-O-glucoside-6-O-hydroxycinnamoyltransferase (HCLCOAHCT)
   4-coumaroyl-CoA(4-) + Delphinidin 3,5-diglucoside ⇌ Delphinidin 3-O-beta-D-glucoside 5-O-(6-coumaroyl-beta-D-glucoside) + CoA  (cytosol)
   Genes: EC2730450_RS22075

11. hydroxycinnamoyl-CoA:anthocyanidin 3,5-diglucoside 5-O-glucoside-6-O-hydroxycinnamoyltransferase (HCMLCOAHCLT)
   Caffeoyl-CoA + Cyanin ⇌ Cyanidin 3-glucoside 5-caffeoylglucoside + CoA + H+  (cytosol)
   Genes: EC2730450_RS22075

12. hydroxycinnamoyl-CoA:anthocyanidin 3,5-diglucoside 5-O-glucoside-6-O-hydroxycinnamoyltransferase (HCMLCOAHCT)
   4-coumaroyl-CoA(4-) + Cyanin ⇌ Cyanidin 3-O-beta-D-glucoside 5-O-(6-coumaroyl-beta-D-glucoside) + CoA  (cytosol)
   Genes: EC2730450_RS22075

13. Kievitone-hydrate hydro-lyase (KVTNHHL)
   Kievitone hydrate ⇌ H2O + Kievitone  (cytosol)
   Genes: EC2730450_RS08655

14. 4-Methylumbelliferyl-acetate acylhydrolase (MBFRLAAH)
   4-Methylumbelliferyl acetate + H2O ⇌ Acetate + H+ + Hymecromone  (cytosol)
   Genes: EC2730450_RS04185 or WP_000801850.1

15. Malonyl-CoA:anthranilate N-malonyltransferase (MCOAMT)
   anthranilate + Malonyl-CoA ⇌ CoA + N-Malonylanthranilate  (cytosol)
   Genes: EC2730450_RS02420 or WP_001186650.1

16. (R)-mandelate:NAD+ 2-oxidoreductase (MNDLTOR)
   NAD+ + (R)-Mandelate ⇌ Benzoylformate + H+ + NADH  (cytosol)
   Genes: EC2730450_RS20130 or WP_000799956.1

17. quercetin:oxygen 2,3-oxidoreductase (decyclizing) (QRCTNOR)
   O2 + Quercetin ⇌ 2-Protocatechoylphloroglucinolcarboxylate + carbon monoxide  (cytosol)
   Genes: WP_000639811.1

18. (R)-(+)-Citronellal:NAD+ Oxidoreductase (RCTRNLOR)
   H2O + NAD+ + (R)-(+)-Citronellal ⇌ Citronellate + 2 H+ + NADH  (cytosol)
   Genes: EC2730450_RS20130 or WP_000799956.1

19. (S)-(-)-Citronellal:NAD+ Oxidoreductase (SCTRNLOR)
   H2O + NAD+ + (S)-3,7-Dimethyloct-6-enal ⇌ Citronellate + 2 H+ + NADH  (cytosol)
   Genes: WP_000799956.1 or EC2730450_RS20130

20. UDPglucose:trans-cinnamate beta-D-glucosyltransferase (TCNMTGT)
   trans-Cinnamate + UDPglucose ⇌ trans-Cinnamoyl beta-D-glucoside + UDP  (cytosol)
   Genes: WP_001395087.1

21. thiomorpholine-3-carboxylate:NADP+ 5,6-oxidoreductase (TMCOR)
   NADP+ + Thiomorpholine 3-carboxylate ⇌ 3,4-Dehydrothiomorpholine-3-carboxylate + H+ + NADPH  (cytosol)
   Genes: EC2730450_RS06600 or WP_001028083.1

22. thiomorpholine-3-carboxylate:NAD+ 5,6-oxidoreductase (TMRPNCOR)
   NAD+ + Thiomorpholine 3-carboxylate ⇌ 3,4-Dehydrothiomorpholine-3-carboxylate + H+ + NADH  (cytosol)
   Genes: WP_001028083.1 or EC2730450_RS06600

23. UDPglucose:gibberellin 2-O-beta-D-glucosyltransferase (UDPGBGT)
   Gibberellin 3 + UDPglucose ⇌ Gibberellin 2-O-beta-D-glucoside + H+ + UDP  (cytosol)
   Genes: WP_001394934.1

24. violaxanthin-neoxanthin isomerase (epoxide-opening) (VXNTHNNI)
   Violaxanthin ⇌ Neoxanthin  (cytosol)
   Genes: EC2730450_RS05520 or EC2730450_RS26070

25. violaxanthin-neoxanthin isomerase (epoxide-opening) (VXTHNNXI)
   9-cis-Neoxanthin ⇌ 9-cis-Violaxanthin  (cytosol)
   Genes: EC2730450_RS05520 or EC2730450_RS26070

Genes: EC2730450_RS16625, WP_000816232.1, EC2730450_RS13510, EC2730450_RS22075, EC2730450_RS08655, EC2730450_RS04185, WP_000801850.1, EC2730450_RS02420, WP_001186650.1, WP_000805453.1, EC2730450_RS02265, EC2730450_RS20130, WP_000799956.1, WP_000639811.1, WP_000098896.1, EC2730450_RS10650, WP_001395087.1, EC2730450_RS06600, WP_001028083.1, WP_001394934.1, EC2730450_RS05520, EC2730450_RS26070